One subsystem of 1392836.0 (lanl/friendlyNets), a genome-scale metabolic model of Lachnospiraceae bacterium TWA4: 3 reactions and 5 genes.
The model file names no subsystems; reactions are grouped by the subsystem or pathway that their identifiers have in BiGG, VMH, KEGG or MetaCyc, so a group may be only a fragment of its pathway.

1. Sedoheptulose 1,7-bisphosphate D-glyceraldehyde-3-phosphate-lyase, EC 4.1.2.-, 4.1.2.13
   Sedoheptulose 1,7-bisphosphate <-> D-Erythrose4-phosphate + Glycerone-phosphate  (cytosol)
   Genes: KIR01957.1

2. D-Fructose 6-phosphate:D-glyceraldehyde-3-phosphate glycolaldehyde transferase, EC 2.2.1.1
   D-fructose-6-phosphate + Glyceraldehyde3-phosphate <-> D-Xylulose5-phosphate + D-Erythrose4-phosphate  (cytosol)
   Genes: KIR02846.1 or KIR02611.1 or KIR02845.1 or KIR02610.1

3. D-fructose-6-phosphate D-erythrose-4-phosphate-lyase (adding phosphate, acetyl-phosphate-forming), EC 4.1.2.22
   6-O-phosphonato-beta-D-fructofuranose + Phosphate -> H2O + Acetylphosphate + D-Erythrose4-phosphate  (cytosol)

Subsystem: Carbon fixation in photosynthetic organisms